One subsystem of KBase model GCF_000009045.1, a genome-scale metabolic model of Bacillus subtilis subsp. subtilis str. 168: 9 reactions and 6 genes.
The model file names no subsystems; reactions are grouped by the subsystem or pathway that their identifiers have in BiGG, VMH, KEGG or MetaCyc, so a group may be only a fragment of its pathway.

- D-Ribulose5-phosphate => Formate + H+ + 3-4-dihydroxy-2-butanone4-phosphate in the cytosol. D-ribulose 5-phosphate formate-lyase (L-3,4-dihydroxybutan-2-one 4-phosphate-forming) (EC 4.1.99.12), encoded by ribBA.
- 4--1-D-Ribitylamino-5-aminouracil + 3-4-dihydroxy-2-butanone4-phosphate <=> 2 H2O + Phosphate + H+ + 6-7-Dimethyl-8--1-D-ribityllumazine in the cytosol. 5-amino-6-(D-ribitylamino)uracil butanedionetransferase (EC 2.5.1.78), encoded by ribH.
- H+ + 2 6-7-Dimethyl-8--1-D-ribityllumazine => Riboflavin + 4--1-D-Ribitylamino-5-aminouracil in the cytosol. 6,7-Dimethyl-8-(1-D-ribityl)lumazine:6,7-dimethyl-8-(1-D-ribityl)lumazine 2,3-butanediyltransferase (EC 2.5.1.9), encoded by ribE.
- ATP + Riboflavin <=> ADP + FMN + H+ in the cytosol. ATP:riboflavin 5'-phosphotransferase (EC 2.7.1.26), encoded by ribR and ribC.
- ATP + FMN => PPi + FAD in the cytosol. ATP:FMN adenylyltransferase (EC 2.7.7.2), encoded by ribR and ribC.
- 3 H2O + GTP => PPi + Formate + 3 H+ + 2,5-Diamino-6-(5'-phosphoribosylamino)-4-pyrimidineone in the cytosol. GTP 7,8-8,9-dihydrolase (diphosphate-forming) (EC 3.5.4.25), encoded by ribBA.
- H2O + H+ + 2,5-Diamino-6-(5'-phosphoribosylamino)-4-pyrimidineone => NH3 + 5-Amino-6--5-phosphoribosylaminouracil in the cytosol. 2,5-Diamino-6-hydroxy-4-(5-phosphoribosylamino)-pyrimidine 2-aminohydrolase (EC 3.5.4.26), encoded by ribD.
- NADP + 5-Amino-6--5-phosphoribitylaminouracil <=> NADPH + H+ + 5-Amino-6--5-phosphoribosylaminouracil in the cytosol. 5-amino-6-(5-phosphoribitylamino)uracil:NADP+ 1'-oxidoreductase (EC 1.1.1.193), encoded by ribD.
- H2O + 5-Amino-6--5-phosphoribitylaminouracil => Phosphate + 4--1-D-Ribitylamino-5-aminouracil in the cytosol. pyrimidine phosphatase (EC 3.1.3.-, 3.1.3.104), no gene assigned.

Genes: ribBA, ribR, ribC, ribH, ribE, ribD

Subsystem: Riboflavin metabolism